A KEGG organism pathway
Organism: Enterococcus gallinarum (Prokaryotes > Bacteria > Bacilli > Enterococcus)
Projected from a reference pathway through KEGG orthologs, so not all of it need apply to this organism.

[Reactions]
* Catechol => 2-Hydroxymuconate semialdehyde. Catechol + Oxygen <=> 2-Hydroxymuconate semialdehyde (R00816, EC 1.13.11.2). Catalysed by catechol 2,3-dioxygenase: AL523_07100, AL523_11745.
* 2-Hydroxymuconate <=> gamma-Oxalocrotonate (R03966, EC 5.3.2.6). Catalysed by 4-oxalocrotonate tautomerase: AL523_14570.
* Acetaldehyde => Acetyl-CoA. Acetaldehyde + CoA + NAD+ <=> Acetyl-CoA + NADH + H+ (R00228, EC 1.2.1.10). Catalysed by acetaldehyde dehydrogenase / alcohol dehydrogenase: AL523_07520.
* 4-Methylcatechol => 2-Hydroxy-5-methyl-cis,cis-muconic semialdehyde. 4-Methylcatechol + Oxygen <=> 2-Hydroxy-5-methyl-cis,cis-muconic semialdehyde (R05295, EC 1.13.11.2). Catalysed by catechol 2,3-dioxygenase: AL523_07100, AL523_11745.
* 2-Hydroxy-5-methyl-cis,cis-muconate <=> 2-Oxo-5-methyl-cis-muconate (R05389, EC 5.3.2.6). Catalysed by 4-oxalocrotonate tautomerase: AL523_14570.
* 2-Carboxy-2,5-dihydro-5-oxofuran-2-acetate => 2-Oxo-2,3-dihydrofuran-5-acetate. 2-Carboxy-2,5-dihydro-5-oxofuran-2-acetate <=> 2-Oxo-2,3-dihydrofuran-5-acetate + CO2 (R03470, EC 4.1.1.44). Catalysed by 4-carboxymuconolactone decarboxylase: AL523_12220, AL523_13910.
* 2,3-Dihydroxytoluene => 2-Hydroxy-6-keto-2,4-heptadienoate. 2,3-Dihydroxytoluene + Oxygen <=> 2-Hydroxy-6-keto-2,4-heptadienoate (R04089, EC 1.13.11.2). Catalysed by catechol 2,3-dioxygenase: AL523_07100, AL523_11745.
* 3-Vinylcatechol => 2-Hydroxy-6-oxoocta-2,4,7-trienoate. 3-Vinylcatechol + Oxygen <=> 2-Hydroxy-6-oxoocta-2,4,7-trienoate (R05404, EC 1.13.11.2). Catalysed by catechol 2,3-dioxygenase: AL523_07100, AL523_11745.
* 1-Hydroxymethylnaphthalene => 1-Naphthaldehyde. 1-Hydroxymethylnaphthalene + NAD+ <=> 1-Naphthaldehyde + NADH + H+ (R06917, EC 1.1.1.1). Catalysed by S-(hydroxymethyl)glutathione dehydrogenase / alcohol dehydrogenase: AL523_16790; acetaldehyde dehydrogenase / alcohol dehydrogenase: AL523_07520; alcohol dehydrogenase, propanol-preferring: AL523_09665.
* (2-Naphthyl)methanol => 2-Naphthaldehyde. (2-Naphthyl)methanol + NAD+ <=> 2-Naphthaldehyde + NADH + H+ (R06927, EC 1.1.1.1). Catalysed by S-(hydroxymethyl)glutathione dehydrogenase / alcohol dehydrogenase: AL523_16790; acetaldehyde dehydrogenase / alcohol dehydrogenase: AL523_07520; alcohol dehydrogenase, propanol-preferring: AL523_09665.

Name of this pathway: Degradation of aromatic compounds - Enterococcus gallinarum
KEGG pathway ega01220
Class: Pathway map
